Tryptophan metabolism in Bacteroides timonensis AP1
Subsystem of 1203465.3 (emmamglass/ProbioticsAndWomensHealth), a genome-scale metabolic model of Bacteroides timonensis AP1. It holds 7 reactions and 6 genes.
The model file names no subsystems; reactions are grouped by the subsystem or pathway that their identifiers have in BiGG, VMH, KEGG or MetaCyc, so a group may be only a fragment of its pathway.
Identifiers like roo:G5S37_31135 are KEGG genes, often of other species, which seem to stand in for this genome's matching genes.

1. Arylformamidase, EC 3.5.1.9
   N-Formylkynurenine + H2O <=> Formate + L-Kynurenine + H+  (cytosol)
   Genes: roo:G5S37_31135

2. Aryl-formylamine amidohydrolase, EC 3.5.1.9
   5-Hydroxy-N-formylkynurenine + H2O <=> 5-Hydroxykynurenine + Formate + H+  (cytosol)
   Genes: roo:G5S37_31135

3. N-Formylanthranilate amidohydrolase, EC 3.5.1.9
   Formylanthranilate + H2O <=> Anthranilate + Formate + H+  (cytosol)
   Genes: roo:G5S37_31135

4. Indole Acetamide Hydrolase, EC 3.5.1.4
   Indole-3-acetamide + H2O => Indoleacetate + NH3  (cytosol)
   Genes: lagg:B0E33_10030 or vei:Veis_0353

5. Hydorogen-peroxide:hydrogen-peroxide oxidoreductase, EC 1.11.1.21, 1.11.1.6
   2 3-Hydroxyanthranilate + 4 O2 => 2 O2- + Cinnavalininate + 2 H2O2 + 2 H+  (cytosol)
   Genes: bcel:BcellWH2_03031

6. L-Tryptophan Indole-Lyase (Deaminating; Pyruvate-Forming), EC 4.1.99.1
   L-Tryptophan + H2O <=> indol + NH3 + Pyruvate  (cytosol)
   Genes: bcel:BcellWH2_01052

7. 2-Amino-3-carboxymuconate semialdehyde carboxy-lyase, EC 4.1.1.45
   2-Amino-3-carboxymuconate semialdehyde + H+ => 2-Aminomuconate semialdehyde + CO2  (cytosol)
   Genes: pus:CKA81_00065

Genes: roo:G5S37_31135, lagg:B0E33_10030, vei:Veis_0353, bcel:BcellWH2_03031, bcel:BcellWH2_01052, pus:CKA81_00065